One subsystem of 2702.455 (emmamglass/bacterialvaginosis_interactions), a genome-scale metabolic model of Gardnerella vaginalis: 4 reactions and 11 genes.
The model file names no subsystems; reactions are grouped by the subsystem or pathway that their identifiers have in BiGG, VMH, KEGG or MetaCyc, so a group may be only a fragment of its pathway.
Identifiers like gva:HMPREF0424_0934 are KEGG genes, often of other species, which seem to stand in for this genome's matching genes.

- Selenohomocysteine + 5-Methyltetrahydropteroyltri-L-glutamate <=> Selenomethionine + Tetrahydropteroyltri-L-glutamate in the cytosol. 5-methyltetrahydropteroyltri-L-glutamate:L-selenohomocysteine Se-methyltransferase (EC 2.1.1.13, 2.1.1.14), encoded by gva:HMPREF0424_0934 or daa:AKL17_2636.
- 3 NADPH + Selenite + 4 H+ <=> 3 NADP + Selenide + 3 H2O in the cytosol. Hydrogen selenide:NADP+ oxidoreductase (EC 1.8.1.-, 1.8.1.9), encoded by sfu:Sfum_3874 or fll:EI427_00450 or gva:HMPREF0424_0054 or mter:4434518_02166.
- Methylselenic acid + 2 NADPH + 3 H+ <=> Methaneselenol + 2 H2O + 2 NADP in the cytosol. methaneselenol:NADP+ oxidoreductase (EC 1.8.1.9), encoded by sfu:Sfum_3874 or fll:EI427_00450 or gva:HMPREF0424_0054 or mter:4434518_02166.
- Selenate + ATP <=> PPi + Adenylylselenate in the cytosol. ATP:selenate adenylyltransferase (EC 2.7.7.4), encoded by rpe:RPE_1761 or pmob:HG718_01310 or gak:X907_0578 or abq:ABAZ39_06030 or rpd:RPD_1153.

Subsystem: Selenocompound metabolism